Lreu_draft_3_add_metacyc (Lactobacillus_reuteri_MM41A_GEM): genome-scale metabolic model of Limosilactobacillus reuteri

The model has 1065 reactions, 1027 metabolites and 934 genes. Metabolites by compartment: cytosol 784, extracellular space 110, default 61, periplasm 51, chloroplast 16, compartment x 5.
The model file names no subsystems; reactions are grouped by the subsystem or pathway that their identifiers have in BiGG, VMH, KEGG or MetaCyc, so a group may be only a fragment of its pathway.

Subsystems (reactions, genes):
- Reactions with no subsystem: 118, 119
- Cofactor and Prosthetic Group Biosynthesis: 106, 106
- Exchange and demand reactions: 105, 0
- Transport: 102, 187
- Cell Envelope Biosynthesis: 81, 34
- Nucleotide Salvage Pathway: 77, 66
- Alternate Carbon Metabolism: 52, 88
- Transport, extracellular: 41, 17
- Transport, Inner Membrane: 30, 54
- Glycerophospholipid metabolism: 25, 11
- Membrane Lipid Metabolism: 24, 23
- Purine and Pyrimidine Biosynthesis: 24, 35
- tRNA charging: 17, 22
- Methionine Metabolism: 16, 19
- Tyrosine, Tryptophan, and Phenylalanine Metabolism: 16, 23
- Glycolysis / Gluconeogenesis: 16, 40
- Threonine and Lysine Metabolism: 14, 23
- Transport, Outer Membrane Porin: 14, 7
- Arginine and proline metabolism: 13, 18
- Amino Acid Metabolism: 11, 7
- Folate Metabolism: 10, 13
- Oxidative Phosphorylation: 9, 16
- Alanine and Aspartate Metabolism: 8, 13
- Pentose phosphate pathway: 8, 15
- Pyruvate metabolism: 6, 17
- Glycine and Serine Metabolism: 6, 11
- Nitrogen metabolism: 5, 9
- Inorganic Ion Transport and Metabolism: 5, 8
- Peptidoglycan Metabolism: 5, 4
- Methylglyoxal Metabolism: 4, 11
- Cysteine Metabolism: 4, 8
- Purine metabolism: 4, 7
- Pyrimidine metabolism: 4, 3
- Sterol Biosynthesis: 4, 4
- Metabolite Repair: 4, 2
- Valine, leucine, and isoleucine metabolism: 3, 9
- Riboflavin metabolism: 3, 5
- Butanoate metabolism: 3, 2
- Nucleotides and nucleic acids: 3, 4
- Vitamins and Cofactor Biosynthesis: 3, 3
- Nucleotide Metabolism: 3, 4
- Citric Acid Cycle: 3, 7
- Amino acids and related molecules: 3, 3
- Galactose metabolism: 3, 2
- Anaplerotic Reactions: 3, 5
- Valine, leucine and isoleucine degradation: 3, 4
- Aromatic Compounds Degradation, Toluene Pathway: 2, 1
- Starch and sucrose metabolism: 2, 7
- Carbohydrate Metabolism: 2, 3
- Thiamine metabolism: 2, 4
- 1 2 Propanediol Catabolism: 2, 2
- Membrane bioenergetics: 2, 7
- Lipopolysaccharide Biosynthesis / Recycling: 2, 2
- Glutamate metabolism: 2, 3
- Carbohydrates and related molecules: 2, 3
- Transport of unknown mechanism: 1, 0
- Lysine metabolism: 1, 2
- IMP Biosynthesis: 1, 3
- ATP-driven transport: 1, 3
- Biomass and maintenance functions: 1, 2
- Aromatic Compound degradation: 1, 1
- Benzoate degradation: 1, 2
- Folate biosynthesis: 1, 1
- Pyrimidine Biosynthesis: 1, 1
- Other function: 1, 1
- Amino sugar and nucleotide sugar metabolism: 1, 1
- Biosynthesis of steroids: 1, 1
- Putative Transporters: 1, 1
- tRNA Metabolism: 1, 1
- Glyoxylate Metabolism: 1, 1
- Fatty acid biosynthesis: 1, 1
- Cholesterol metabolism: 1, 1
- Inositol phosphate metabolism: 1, 1
- NAD Metabolism: 1, 1
- Nicotinate and nicotinamide metabolism: 1, 2
- TCA cycle: 1, 1
- Histidine metabolism: 1, 3
- Fructose and mannose metabolism: 1, 1
- PEP-dependent transporter: 1, 8
- Tryptophan metabolism: 1, 3
- Pyrimidine catabolism: 1, 2

Biomass reaction Biomass equation LLA specific: 0.0064 Polysaccharide units Lactis specific + 0.00074 DNA composition lactis specific + 0.00015 Lipoteichoic acid n16 with 0 38 ala and 062 gal + 0.119 Peptidoglycan + 0.004201 Protein for biomass lactis specific v3 + 0.00329 RNA biosynthesis lactis + 39.4 ATP + 0.000138 Cardiolipin lactis specific + 0.0002 Coenzyme A + 9.6e-05 Diglucosyl 1 2 diacylglycerol + 39.4 H2O + 1.3e-05 1 lysyl phosphatidyl glycerol lactis specific + 1.3e-05 Monoglucosyl 1 2 diacylglycerol + 0.002 Nicotinamide adenine dinucleotide + 6.1e-05 Phospatidylglycerol Lactis specific + 1e-05 5,6,7,8-Tetrahydrofolate + 1e-05 Thiamine diphosphate + 0.0002 Undecaprenyl diphosphate => 39.4 ADP + 39.4 H+ + 39.4 Phosphate

Biomass reaction Biomass equation LLA specific: 0.0064 Polysaccharide units Lactis specific + 0.00074 DNA composition lactis specific + 0.00015 Lipoteichoic acid n16 with 0 38 ala and 062 gal + 0.119 Peptidoglycan + 0.004201 Protein for biomass lactis specific v3 + 0.00329 RNA biosynthesis lactis + 0.000138 Cardiolipin lactis specific + 0.0002 Coenzyme A + 9.6e-05 Diglucosyl 1 2 diacylglycerol + H2O + 1.3e-05 1 lysyl phosphatidyl glycerol lactis specific + 1.3e-05 Monoglucosyl 1 2 diacylglycerol + 0.002 Nicotinamide adenine dinucleotide + 6.1e-05 Phospatidylglycerol Lactis specific + 1e-05 5,6,7,8-Tetrahydrofolate + 1e-05 Thiamine diphosphate + 0.0002 Undecaprenyl diphosphate =>